Tryptophan metabolism - Citrobacter amalonaticus FDAARGOS_165
KEGG pathway caf00380
Organism: Citrobacter amalonaticus FDAARGOS_165 (Prokaryotes > Bacteria > Enterobacteria > Citrobacter)
Genes are placed on KEGG's reference pathway by orthology. The organism may not use every step.
Only part of this genome's gene assignments is listed here.
Class: Metabolism > Amino acid metabolism

Reactions:
* L-Tryptophan => Indole. L-Tryptophan + H2O <=> Indole + Pyruvate + Ammonia (R00673, EC 4.1.99.1). Catalysed by tryptophanase: tnaA (AL524_03030).
* 3-Hydroxyanthranilate => Cinnavalininate. 2 3-Hydroxyanthranilate + 4 Oxygen <=> Cinnavalininate + 2 Superoxide + 2 Hydrogen peroxide + 2 H+ (R02670, EC 1.11.1.21, 1.11.1.6). Catalysed by catalase: AL524_16325; catalase-peroxidase: katG (AL524_04455).
* Indolepyruvate => Indole-3-acetaldehyde. Indolepyruvate <=> Indole-3-acetaldehyde + CO2 (R01974, EC 4.1.1.74). Catalysed by indolepyruvate decarboxylase: AL524_10160.
* 2-Oxoadipate => Glutaryl-CoA. 2-Oxoadipate + CoA + NAD+ <=> Glutaryl-CoA + CO2 + NADH + H+ (R01933, EC 1.2.1.-). Catalysed by dihydrolipoyl dehydrogenase: lpdA (AL524_21880); 2-oxoglutarate dehydrogenase E2 component (dihydrolipoamide succinyltransferase): AL524_19100.
* Crotonoyl-CoA => (S)-3-Hydroxybutanoyl-CoA. (S)-3-Hydroxybutanoyl-CoA <=> Crotonoyl-CoA + H2O (R03026, EC 4.2.1.17). Catalysed by 3-hydroxyacyl-CoA dehydrogenase / enoyl-CoA hydratase / 3-hydroxybutyryl-CoA epimerase: fadJ (AL524_10335); 3-hydroxyacyl-CoA dehydrogenase / enoyl-CoA hydratase / 3-hydroxybutyryl-CoA epimerase / enoyl-CoA isomerase: fadB (AL524_03680).
* (S)-3-Hydroxybutanoyl-CoA => Acetoacetyl-CoA. (S)-3-Hydroxybutanoyl-CoA + NAD+ <=> Acetoacetyl-CoA + NADH + H+ (R01975, EC 1.1.1.35). Catalysed by 3-hydroxyacyl-CoA dehydrogenase / enoyl-CoA hydratase / 3-hydroxybutyryl-CoA epimerase: fadJ; 3-hydroxyacyl-CoA dehydrogenase / enoyl-CoA hydratase / 3-hydroxybutyryl-CoA epimerase / enoyl-CoA isomerase: fadB.
* Acetoacetyl-CoA => Acetyl-CoA. 2 Acetyl-CoA <=> CoA + Acetoacetyl-CoA (R00238, EC 2.3.1.9). Catalysed by acetyl-CoA C-acetyltransferase: AL524_01255, AL524_07560, AL524_10960.
